Pathway: Propanoate metabolism - Leptolyngbya sp. IPPAS B-1204
KEGG pathway lepi00640
Organism: Leptolyngbya sp. IPPAS B-1204 (Prokaryotes > Bacteria > Cyanobacteriota > Leptolyngbya)
Derived from the reference map by orthology, which does not show that the pathway is active here.
Only part of this genome's gene assignments is listed here.
Class: Metabolism > Carbohydrate metabolism

[Reactions]
  Oxaloacetate + Propanoyl-CoA <=> 2-Methylcitrate. 2-Methylcitrate + CoA <=> Propanoyl-CoA + Oxaloacetate + H2O (R00931, EC 2.3.3.5). Catalysed by 2-methylcitrate synthase: EDM05_014555.
  (Z)-But-2-ene-1,2,3-tricarboxylate <=> (2S,3R)-3-Hydroxybutane-1,2,3-tricarboxylate. (2S,3R)-3-Hydroxybutane-1,2,3-tricarboxylate <=> (Z)-But-2-ene-1,2,3-tricarboxylate + H2O (R04425, EC 4.2.1.99). Catalysed by aconitate hydratase 2 / 2-methylisocitrate dehydratase: acnB (EDM05_65670).
  Propanoyl-CoA <=> Propionyladenylate. Propionyladenylate + CoA <=> AMP + Propanoyl-CoA (R00926, EC 6.2.1.1). Catalysed by acetyl-CoA synthetase: acs (EDM05_56190).
  Propionyladenylate <=> Propanoate. ATP + Propanoate <=> Diphosphate + Propionyladenylate (R01354, EC 6.2.1.1). Catalysed by acetyl-CoA synthetase: acs.
  Propanoyl phosphate <=> Propanoyl-CoA. Propanoyl-CoA + Orthophosphate <=> Propanoyl phosphate + CoA (R00921, EC 2.3.1.8). Catalysed by phosphate acetyltransferase: pta (EDM05_038205).
  Enzyme N6-(dihydrolipoyl)lysine => Enzyme N6-(lipoyl)lysine. Enzyme N6-(dihydrolipoyl)lysine + NAD+ <=> Enzyme N6-(lipoyl)lysine + NADH + H+ (R07618, EC 1.8.1.4). Catalysed by dihydrolipoyl dehydrogenase: lpdA (EDM05_58075).
  3-Oxopropanoate <=> beta-Alanine. L-Alanine + 3-Oxopropanoate <=> Pyruvate + beta-Alanine (R00907, EC 2.6.1.18). Catalysed by beta-alanine--pyruvate transaminase: EDM05_63755.
  Acetyl-CoA => Malonyl-CoA. ATP + Acetyl-CoA + HCO3- <=> ADP + Orthophosphate + Malonyl-CoA (R00742, EC 6.4.1.2). Catalysed by acetyl-CoA carboxylase carboxyl transferase subunit beta: accD (EDM05_045175); acetyl-CoA carboxylase biotin carboxyl carrier protein: accB (EDM05_022470).
